ModelinRefCondition_mgdg183_6_9_12_c (bgoli/cbmpy-dev): Glutamate metabolism
Organism: an organism or community that the file does not name
6 reactions.
The model file names no subsystems; reactions are grouped by the subsystem or pathway that their identifiers have in BiGG, VMH, KEGG or MetaCyc, so a group may be only a fragment of its pathway.

- H+ + L-Glutamate → CO2 + 4-Aminobutanoate in the cytosol. Glutamate Decarboxylase (EC 4.1.1.15), no gene assigned.
- H2O + NADP+ + L-Glutamate ⇌ H+ + NADPH + 2-Oxoglutarate + Ammonium in the cytosol. glutamate dehydrogenase (NADP) (EC 1.4.1.13, 1.4.1.3, 1.4.1.4), no gene assigned.
- H+ + NADH + 2-Oxoglutarate + L-Glutamine → NAD+ + 2 L-Glutamate in the cytosol. glutamate synthase (NADH2) (EC 1.4.1.14), no gene assigned.
- ATP + L-Glutamate + Ammonium → ADP + H+ + Phosphate + L-Glutamine in the cytosol. glutamine synthetase (EC 6.3.1.2), no gene assigned.
- H2O + L-Glutamine → L-Glutamate + Ammonium in the cytosol. glutaminase (EC 1.4.1.13, 1.4.7.1, 3.5.1.2), no gene assigned.
- ATP + H2O + L-Glutamine + L-Glutamyl-tRNA(Gln) → ADP + H+ + Phosphate + L-Glutamate + L-Glutaminyl-tRNA(Gln) in the cytosol. glutamyl-tRNA(Gln) amidotransferase (EC 6.3.5.7), no gene assigned.